Riboflavin metabolism in an organism or community that the file does not name
Subsystem of S4_minglc_871_04-11-2021 (andreas-wagner-uzh/community-assembly-2022), a genome-scale metabolic model of an organism or community that the file does not name. It holds 4 reactions.
The model file names no subsystems; reactions are grouped by the subsystem or pathway that their identifiers have in BiGG, VMH, KEGG or MetaCyc, so a group may be only a fragment of its pathway.

reaction | equation | compartment | EC | gene rule | PMID
R07281: 3,4-Dihydroxy-2-butanone 4-phosphate synthase | ru5p-D => for + db4p | cytosol | - | - | -
R00425: GTP 7,8-8,9-dihydrolase (pyrophosphate-forming) | 3 H2O + GTP => PPi + for + 25drapp | cytosol | - | - | -
R03459: 2,5-Diamino-6-hydroxy-4-(5-phosphoribosylamino)-pyrimidine | H2O + 25drapp => NH3 + 5apru | cytosol | - | - | -
R00548: Riboflavin-5-phosphate phosphohydrolase (acid optimum) | H2O + fmn => Phosphate + Riboflavin | cytosol | - | - | -